One subsystem of 1343.0 (lanl/friendlyNets), a genome-scale metabolic model of Streptococcus vestibularis: 17 reactions and 26 genes.
The model file names no subsystems; reactions are grouped by the subsystem or pathway that their identifiers have in BiGG, VMH, KEGG or MetaCyc, so a group may be only a fragment of its pathway.

- H2O + Salicin-6P -> beta-D-Glucose 6-phosphate + Saligenin in the cytosol. Salicin 6-phosphate glucohydrolase (EC 3.2.1.86), encoded by VED89246.1 or VED89232.1 or VED88083.1 or VED88085.1.
- beta-D-Glucose 6-phosphate <-> D-fructose-6-phosphate in the cytosol. beta-D-Glucose 6-phosphate ketol-isomerase (EC 5.3.1.9), encoded by VED86661.1.
- NAD + Phosphate + Glyceraldehyde3-phosphate <-> 1,3-Bisphospho-D-glycerate + NADH + H+ in the cytosol. D-Glyceraldehyde-3-phosphate:NAD+ oxidoreductase(phosphorylating) (EC 1.2.1.12, 1.2.1.59), encoded by VED89505.1.
- ATP + 3-Phosphoglycerate <-> ADP + 1,3-Bisphospho-D-glycerate in the cytosol. ATP:3-phospho-D-glycerate 1-phosphotransferase (EC 2.7.2.3), encoded by VED89501.1.
- NAD + L-Lactate <-> NADH + Pyruvate + H+ in the cytosol. (S)-Lactate:NAD+ oxidoreductase (EC 1.1.1.27), encoded by VED87442.1 or VED88491.1.
- ATP + Pyruvate -> ADP + Phosphoenolpyruvate + H+ in the cytosol. ATP:pyruvate 2-O-phosphotransferase (EC 2.7.1.40), encoded by VED88287.1.
- 2-Phospho-D-glycerate <-> H2O + Phosphoenolpyruvate in the cytosol. 2-phospho-D-glycerate hydro-lyase (phosphoenolpyruvate-forming) (EC 4.2.1.11), encoded by VED87401.1.
- Pyruvate + TPP + H+ -> CO2 + 2-Hydroxyethyl-ThPP in the cytosol. pyruvate:thiamin diphosphate acetaldehydetransferase (decarboxylating) (EC 1.2.4.1, 2.2.1.6, 4.1.1.1), encoded by (VED88059.1 and VED88057.1) or VED87895.1 or (VED89680.1 and VED89682.1).
- Lipoamide + 2-Hydroxyethyl-ThPP <-> TPP + S-Acetyldihydrolipoamide in the cytosol. 2-(alpha-Hydroxyethyl)thiamine diphosphate:lipoamide (EC 1.2.4.1), encoded by VED88059.1 and VED88057.1.
- Dihydrolipoamide + Acetyl-CoA <-> CoA + S-Acetyldihydrolipoamide in the cytosol. acetyl-CoA:enzyme N6-(dihydrolipoyl)lysine S-acetyltransferase (EC 2.3.1.12), encoded by VED88055.1.
- Glyceraldehyde3-phosphate <-> Glycerone-phosphate in the cytosol. D-glyceraldehyde-3-phosphate aldose-ketose-isomerase (EC 5.3.1.1), encoded by VED87144.1.
- H2O + Arbutin-6P -> Quinol + beta-D-Glucose 6-phosphate in the cytosol. Arbutin 6-phosphate glucohydrolase (EC 3.2.1.86), encoded by VED89246.1 or VED89232.1 or VED88083.1 or VED88085.1.
- 2-Phospho-D-glycerate <-> 3-Phosphoglycerate in the cytosol. 2-Phospho-D-glycerate 2,3-phosphomutase (EC 5.4.2.1, 5.4.2.11, 5.4.2.12), encoded by VED88305.1 or VED88311.1.
- Ethanol + NAD <-> NADH + H+ + Acetaldehyde in the cytosol. Ethanol:NAD+ oxidoreductase (EC 1.1.1.1, 1.1.1.71), encoded by VED87802.1 or VED87930.1 or VED89694.1.
- Glucose-1-phosphate <-> D-glucose-6-phosphate in the cytosol. alpha-D-Glucose 1-phosphate 1,6-phosphomutase (EC 5.4.2.2, 5.4.2.5), encoded by VED87688.1.
- D-Glucose <-> beta-D-Glucose in the cytosol. D-glucose 1-epimerase (EC 5.1.3.3), encoded by VED88758.1.
- H2O + NADP + Glyceraldehyde3-phosphate -> NADPH + 2 H+ + 3-Phosphoglycerate in the cytosol. D-glyceraldehyde 3-phosphate:NADP+ oxidoreductase (EC 1.2.1.9), encoded by VED88449.1.

Subsystem: Glycolysis / Gluconeogenesis